Purine metabolism in an organism or community that the file does not name
Subsystem of universal_model_io (krotlkpt/D_glgC_FBA), a genome-scale metabolic model of an organism or community that the file does not name. It holds 99 reactions.
The model file names no subsystems; reactions are grouped by the subsystem or pathway that their identifiers have in BiGG, VMH, KEGG or MetaCyc, so a group may be only a fragment of its pathway.

reaction | equation | compartment | EC | gene rule | PMID
ADK1m: Adenylate kinase  mitochondrial | AMP C10H12N5O7P + ATP C10H12N5O13P3 => 2 ADP C10H12N5O10P2 | mitochondrion | 2.7.4.3 | - | -
NDPK9: Nucleoside diphosphate kinase  ATPIDP | ATP C10H12N5O13P3 + IDP C10H11N4O11P2 => ADP C10H12N5O10P2 + ITP C10H11N4O14P3 | cytosol | 2.7.4.6 | - | -
DYTK2: Adenylate kinase | DTMP C10H13N2O8P + Ttp => DTDP C10H13N2O11P2 + Tdp | cytosol | - | - | -
ADPT2: Adenine phosphoribosyltransferase | 5-Amino-1-(5-Phospho-D-ribosyl)imidazole-4-carboxamide + Diphosphate => C04051 + 5-Phospho-alpha-D-ribose 1-diphosphate | cytosol | 2.4.2.7 | - | -
GPAR: GMP:diphosphate 5-phospho-alpha-D-ribosyltransferase | Guanine + H+ + 5-Phospho-alpha-D-ribose 1-diphosphate => GMP C10H12N5O8P + Diphosphate | cytosol | 2.4.2.22, 2.4.2.7, 2.4.2.8 | - | -
GMP5N: GMP-5'-nucleotidase | GMP C10H12N5O8P + H2O => Guanosine + H+ + Phosphate | cytosol | 3.1.3.5 | - | -
GNNUC: Ribosylpyrimidine nucleosidase | Guanosine + H2O => Guanine + D-Ribose | cytosol | 3.2.2.1, 3.2.2.8 | - | -
GUAD_1: Guanine deaminase | Guanine + H2O + 2 H+ => Ammonium + Xanthine | cytosol | 3.5.4.3 | - | -
XAH | H2O + Xanthine => 4-ureido-5-imidazole carboxylate | cytosol | - | - | -
UI45AH | H2O + H+ + 4-ureido-5-imidazole carboxylate => 4-amino-5-imidazole carboxylate + CO2 + Ammonium | cytosol | - | - | -
UI45DC | 4-amino-5-imidazole carboxylate => 4-aminoimidazole + CO2 | cytosol | - | - | -
AI4AH | 4-aminoimidazole + H2O + H+ => 4-imidazolone + Ammonium | cytosol | - | - | -
IM4A | H2O + 4-imidazolone => Formimino-glycine | cytosol | - | - | -
FTHFGFT | Formimino-glycine + 5,6,7,8-Tetrahydrofolate => 5-Formiminotetrahydrofolate + Glycine | cytosol | - | - | -
GLYR | Glycine + H+ + Phosphate + Selenoprotein + Reduced thioredoxin => Acetyl phosphate + H2O + Ammonium + Oxidized thioredoxin | cytosol | - | - | -
AICART2 | 5-Amino-1-(5-Phospho-D-ribosyl)imidazole-4-carboxamide + ATP C10H12N5O13P3 + Formate => ADP C10H12N5O10P2 + 5-Formamido-1-(5-phospho-D-ribosyl)imidazole-4-carboxamide + Phosphate | cytosol | 6.3.4.23 | - | -
NDPK1n: Nucleoside-diphosphate kinase (ATP:GDP), nuclear | ATP C10H12N5O13P3 + GDP C10H12N5O11P2 => ADP C10H12N5O10P2 + GTP C10H12N5O14P3 | nucleus | 2.7.4.6 | - | -
NDPK2n: Nucleoside-diphosphate kinase (ATP:UDP), nuclear | ATP C10H12N5O13P3 + UDP C9H11N2O12P2 => ADP C10H12N5O10P2 + UTP C9H11N2O15P3 | nucleus | 2.7.4.6 | - | -
NDPK3n: Nucleoside-diphosphate kinase (ATP:CDP),nuclear | ATP C10H12N5O13P3 + CDP C9H12N3O11P2 => ADP C10H12N5O10P2 + CTP C9H12N3O14P3 | nucleus | 2.7.4.6 | - | -
NDPK9n: Nucleoside-diphosphate kinase (ATP:IDP), nuclear | ATP C10H12N5O13P3 + IDP C10H11N4O11P2 => ADP C10H12N5O10P2 + ITP C10H11N4O14P3 | nucleus | 2.7.4.6 | - | -
AASPh: ATP:adenylylsulfate 3'-phosphotransferase, chloroplast | Adenosine 5'-phosphosulfate + ATP C10H12N5O13P3 => ADP C10H12N5O10P2 + H+ + 3'-Phosphoadenylyl sulfate | chloroplast | 2.7.1.25 | - | -
AASPm: ATP:adenylylsulfate 3'-phosphotransferase, mitochondria | Adenosine 5'-phosphosulfate + ATP C10H12N5O13P3 => ADP C10H12N5O10P2 + H+ + 3'-Phosphoadenylyl sulfate | mitochondrion | 2.7.1.25 | - | -
ADATT: ADP:ATP adenylyltransferase | ADP C10H12N5O10P2 + ATP C10H12N5O13P3 + H+ => P1,P4-Bis(5'-adenosyl) tetraphosphate + Phosphate | nucleus | 2.7.7.53 | - | -
BTPS: Bis(5'-nucleosyl)-tetraphosphatase (symmetrical) | P1,P4-Bis(5'-adenosyl) tetraphosphate + H2O => 2 ADP C10H12N5O10P2 + 2 H+ | nucleus | 3.6.1.41 | - | -
ADECn: Adenylate cyclase, nucleus | ATP C10H12N5O13P3 => CAMP C10H11N5O6P + Diphosphate | nucleus | 4.6.1.1 | - | -
APNn: Adenosine 3',5'-phosphate 5'-nucleotidohydrolase, nucleus | CAMP C10H11N5O6P + H2O => AMP C10H12N5O7P + H+ | nucleus | 3.1.4.17, 3.1.4.53 | - | -
AGPOP: DGTP:pyruvate 2-O-phosphotransferase, cytosol | DGDP C10H12N5O10P2 + H+ + Phosphoenolpyruvate => DGTP C10H12N5O13P3 + Pyruvate | cytosol | 2.7.1.40 | - | -
AGPOPm: DGTP:pyruvate 2-O-phosphotransferase, mitochondria | DGDP C10H12N5O10P2 + 2 H+ + Phosphoenolpyruvate => DGTP C10H12N5O13P3 + Pyruvate | mitochondrion | 2.7.1.40 | - | -
ATDAMh: ATP:dAMP phosphotransferase, chloroplast | ATP C10H12N5O13P3 + DAMP C10H12N5O6P => ADP C10H12N5O10P2 + DADP C10H12N5O9P2 | chloroplast | 2.7.4.11, 2.7.4.13, 2.7.4.3 | - | -
ATDAMm: ATP:dAMP phosphotransferase, mitochondria | ATP C10H12N5O13P3 + DAMP C10H12N5O6P => ADP C10H12N5O10P2 + DADP C10H12N5O9P2 | mitochondrion | 2.7.4.11, 2.7.4.13, 2.7.4.3 | - | -
DAPOP: DATP:pyruvate 2-O-phosphotransferase | DADP C10H12N5O9P2 + H+ + Phosphoenolpyruvate => DATP C10H12N5O12P3 + Pyruvate | mitochondrion | 2.7.1.40 | - | -
ATDGDm: ATP:dGDP phosphotransferase, mitochondria | ATP C10H12N5O13P3 + DGDP C10H12N5O10P2 + H+ => ADP C10H12N5O10P2 + DGTP C10H12N5O13P3 | mitochondrion | 2.7.4.6 | - | -
ATGDm: ATP:GDP phosphotransferase, mitochondria | ATP C10H12N5O13P3 + GDP C10H12N5O11P2 + H+ => ADP C10H12N5O10P2 + GTP C10H12N5O14P3 | mitochondrion | 2.7.4.6 | - | -
ATPPHm: ATP phosphohydrolase, mitochondria | ATP C10H12N5O13P3 + H2O => ADP C10H12N5O10P2 + H+ + Phosphate | mitochondrion | 3.6.1.15, 3.6.1.3, 3.6.1.5 | - | -
GTPOPm: GTP:pyruvate 2-O-phosphotransferase, mitochondria | GDP C10H12N5O11P2 + 2 H+ + Phosphoenolpyruvate => GTP C10H12N5O14P3 + Pyruvate | mitochondrion | 2.7.1.40 | - | -
GUAC: Guanylate cyclase | GTP C10H12N5O14P3 => 3',5'-Cyclic GMP + H+ + Diphosphate | cytosol | 4.6.1.1, 4.6.1.2 | - | -
GCPN: Guanosine 3',5'-cyclic phosphate 5'-nucleotidohydrolase | 3',5'-Cyclic GMP + H2O => GMP C10H12N5O8P | cytosol | 3.1.4.17, 3.1.4.35 | - | -
GUACn: Guanylate cyclase, nucleus | GTP C10H12N5O14P3 => 3',5'-Cyclic GMP + H+ + Diphosphate | nucleus | 4.6.1.1, 4.6.1.2 | - | -
IMPDm: IMP dehydrogenase, mitochondria | H2O + IMP C10H11N4O8P + Nicotinamide adenine dinucleotide => H+ + Nicotinamide adenine dinucleotide - reduced + Xanthosine 5'-phosphate | mitochondrion | 1.1.1.205 | - | -
GMPS_glu_m: GMP synthase (glutamine-hydrolysing), mitochondria | ATP C10H12N5O13P3 + L-Glutamine + H2O + Xanthosine 5'-phosphate => AMP C10H12N5O7P + L-Glutamate + GMP C10H12N5O8P + 4 H+ + Diphosphate | mitochondrion | 6.3.5.2 | - | -
GMPSm: GMP synthase, mitochondria | ATP C10H12N5O13P3 + Ammonium + Xanthosine 5'-phosphate => AMP C10H12N5O7P + GMP C10H12N5O8P + 4 H+ + Diphosphate | mitochondrion | 6.3.5.2 | - | -
PAPSTYRST: 3'-Phosphoadenylylsulfate:protein-tyrosine O-sulfotransferase | 3'-Phosphoadenylyl sulfate + L-Tyrosine => Adenosine 3',5'-bisphosphate + Protein L-tyrosine sulfate | cytosol | - | - | -
PPRGLh: Phosphoribosylamine---glycine ligase, chloroplast | ATP C10H12N5O13P3 + Glycine + 5-Phospho-beta-D-ribosylamine => ADP C10H12N5O10P2 + N1-(5-Phospho-D-ribosyl)glycinamide + H+ + Phosphate | chloroplast | 6.3.4.13 | - | -
PRAIC: Phosphoribosylaminoimidazole carboxylase, cytosol | 5-amino-1-(5-phospho-D-ribosyl)imidazole + CO2 => 5-amino-1-(5-phospho-D-ribosyl)imidazole-4-carboxylate + 2 H+ | cytosol | 4.1.1.21 | - | -
PPPPH: Polyphosphate phosphohydrolase | Guanosine 3,5-bis(diphosphate) + H+ + Phosphate => Guanosine 3'-diphosphate 5'-triphosphate + H2O | cytosol | - | - | -
GDTP: Guanosine 3'-diphosphate 5'-triphosphate 5'-phosphohydrolase | Guanosine 3'-diphosphate 5'-triphosphate + H2O => 2 H+ + Phosphate + Guanosine 3',5'-bis(diphosphate) | cytosol | 3.6.1.11, 3.6.1.40 | - | -
ATPB | ATP C10H12N5O13P3 => ADP C10H12N5O10P2 + Phosphate | cytosol | - | - | -
RNDR1_n: Ribonucleoside-diphosphate reductase, nuclear (tryparedoxin) | ADP C10H12N5O10P2 + Reduced tryparedoxin XH2 => DADP C10H12N5O9P2 + H2O + Oxidized tryparedoxin X | nucleus | 1.17.4.1 | - | -
NDPK8n: Nucleoside-diphosphate kinase (ATP:dADP), nuclear | ATP C10H12N5O13P3 + DADP C10H12N5O9P2 => ADP C10H12N5O10P2 + DATP C10H12N5O12P3 | nucleus | 2.7.4.6 | - | -
ADNK1g: Adenosine kinase | Adenosine + ATP C10H12N5O13P3 => ADP C10H12N5O10P2 + AMP C10H12N5O7P + H+ | peroxisome | - | - | -
PRPPSig: Phosphoribosylpyrophosphate synthetase | ATP C10H12N5O13P3 + Alpha-D-Ribose 5-phosphate => AMP C10H12N5O7P + H+ + 5-Phospho-alpha-D-ribose 1-diphosphate | peroxisome | - | - | -
HXPRTg: Hypoxanthine phosphoribosyltransferase (Hypoxanthine) | Hypoxanthine + 5-Phospho-alpha-D-ribose 1-diphosphate => IMP C10H11N4O8P + Diphosphate | peroxisome | - | - | -
IMPDg: IMP dehydrogenase, glycosome | H2O + IMP C10H11N4O8P + Nicotinamide adenine dinucleotide => H+ + Nicotinamide adenine dinucleotide - reduced + Xanthosine 5'-phosphate | peroxisome | - | - | -
GK1er: Guanylate kinase (GMP:ATP) | ATP C10H12N5O13P3 + GMP C10H12N5O8P => ADP C10H12N5O10P2 + GDP C10H12N5O11P2 | endoplasmic reticulum | - | - | -
NDPKn10: Nucleoside-diphophate kinase (ATP:IDP) | ATP C10H12N5O13P3 + DIDP; 2'-deoxyinosine-5'-diphosphate(3-) + H+ => ADP C10H12N5O10P2 + DITP(4-) | nucleus | - | - | -
ANTDR | ATP C10H12N5O13P3 + Reduced FMN => DATP C10H12N5O12P3 + FMN C17H19N4O9P + H2O | cytosol | - | - | -
R1PI | 2-Deoxy-D-ribose 1-phosphate + 2 H+ => 2-deoxy-alpha-D-ribose 1-phosphate | cytosol | - | - | -
THIELEC | Oxidized electron acceptor + Reduced thioredoxin => Reduced electron acceptor + 2 H+ + Oxidized thioredoxin | cytosol | - | - | -
THIH | Reduced thioredoxin => 2 H+ + Oxidized thioredoxin | cytosol | - | - | -
GDPDPKE | ATP C10H12N5O13P3 + GTP C10H12N5O14P3 + 6 H+ => AMP C10H12N5O7P + PppGpp | cytosol | - | - | -
PPGPPDPE | H2O + PppGpp => GTP C10H12N5O14P3 + 7 H+ + Diphosphate | cytosol | - | - | -
GDTPR | H2O + PppGpp => 8 H+ + Phosphate + Guanosine 3',5'-bis(diphosphate) | cytosol | - | - | -
TPK1: Adenylate kinase | Trimetaphosphate P3O9 + Ttp => 2 Tdp | cytosol | - | - | -
ALLTNt2r: Allantoin transport in via proton symport | Allantoin [extracellular space] + H+ [extracellular space] => Allantoin [cytosol] + H+ [cytosol] | several | - | - | -
ADNK1m: Adenosine kinase, mitochondria | Adenosine + ATP C10H12N5O13P3 => ADP C10H12N5O10P2 + AMP C10H12N5O7P + H+ | mitochondrion | 2.7.1.20, 2.7.1.74 | - | -
DADNK: Deoxyadenosine kinase | ATP C10H12N5O13P3 + Deoxyadenosine => ADP C10H12N5O10P2 + DAMP C10H12N5O6P + H+ | cytosol | 2.7.1.145, 2.7.1.74, 2.7.1.76 | - | -
NDPK4n: Nucleoside-diphosphate kinase (ATP:dTDP), nuclear | ATP C10H12N5O13P3 + DTDP C10H13N2O11P2 => ADP C10H12N5O10P2 + DTTP C10H13N2O14P3 | nucleus | 2.7.4.6 | - | -
ADSSh: Adenylosuccinate synthase, chloroplast | L-Aspartate + GTP C10H12N5O14P3 + IMP C10H11N4O8P => N6-(1,2-Dicarboxyethyl)-AMP + GDP C10H12N5O11P2 + 3 H+ + Phosphate | chloroplast | 6.3.4.4 | - | -
APATT: APS:ATP adenylyltransferase | Adenosine 5'-phosphosulfate + ATP C10H12N5O13P3 => P1,P4-Bis(5'-adenosyl) tetraphosphate + Sulfate | nucleus | 2.7.7.53 | - | -
ATAMh: ATP:AMP phosphotransferase, chloroplast | AMP C10H12N5O7P + ATP C10H12N5O13P3 => 2 ADP C10H12N5O10P2 | chloroplast | 2.7.4.3 | - | -
BTP: Bis(5'-adenosyl)-triphosphatase | P1,P3-Bis(5'-adenosyl) triphosphate + H2O => ADP C10H12N5O10P2 + AMP C10H12N5O7P + 2 H+ | nucleus | 3.6.1.29 | - | -
PRFGSh: Phosphoribosylformylglycinamidine synthase, chloroplast | ATP C10H12N5O13P3 + N2-Formyl-N1-(5-phospho-D-ribosyl)glycinamide + L-Glutamine + H2O => ADP C10H12N5O10P2 + 2-(Formamido)-N1-(5-phospho-D-ribosyl)acetamidine + L-Glutamate + H+ + Phosphate | chloroplast | 6.3.5.3 | - | -
PRFGCLh: Phosphoribosylformylglycinamidine cyclo-ligase, chloroplast | ATP C10H12N5O13P3 + 2-(Formamido)-N1-(5-phospho-D-ribosyl)acetamidine => ADP C10H12N5O10P2 + 5-amino-1-(5-phospho-D-ribosyl)imidazole + H+ + Phosphate | chloroplast | 6.3.3.1 | - | -
PRAICh: Phosphoribosylaminoimidazole carboxylase, chloroplast | 5-amino-1-(5-phospho-D-ribosyl)imidazole + CO2 => 5-amino-1-(5-phospho-D-ribosyl)imidazole-4-carboxylate + H+ | chloroplast | 4.1.1.21 | - | -
PRAISh: Phosphoribosylaminoimidazolesuccinocarboxamide synthase, chloroplast | 5-amino-1-(5-phospho-D-ribosyl)imidazole-4-carboxylate + L-Aspartate + ATP C10H12N5O13P3 => (S)-2-[5-Amino-1-(5-phospho-D-ribosyl)imidazole-4-carboxamido]succinate + ADP C10H12N5O10P2 + H+ + Phosphate | chloroplast | 6.3.2.6 | - | -
URO: Urate oxidase | H2O + O2 + Urate C5H4N4O3 => 5-Hydroxyisourate + Hydrogen peroxide + H+ | mitochondrion | 1.7.3.3 | - | -
HIUH: Hydroxyisourate hydrolase | 5-Hydroxyisourate + H2O => 5-Hydroxy-2-oxo-4-ureido-2,5-dihydro-1H-imidazole-5-carboxylate | mitochondrion | 3.5.2.17 | - | -
ATS: Allantoin synthetase | 5-Hydroxy-2-oxo-4-ureido-2,5-dihydro-1H-imidazole-5-carboxylate => Allantoin + CO2 + H+ | mitochondrion | - | - | -
ATNAH: (S)(+)-allantoin amidohydrolase | Allantoin + H2O + H+ => Allantoate | mitochondrion | 3.5.2.5 | - | -
ATAH: Allantoate amidinohydrolase | Allantoate + H2O + H+ => (-)-Ureidoglycolate + Urea CH4N2O | mitochondrion | 3.5.3.4 | - | -
ATAH_co2: Allantoate amidinohydrolase (decarboxylating) | Allantoate + H2O + H+ => CO2 + Ammonium + Ureidoglycine | mitochondrion | 3.5.3.9 | - | -
UGAH: Ureidoglycine aminohydrolase | H2O + H+ + Ureidoglycine => Ammonium + (-)-Ureidoglycolate | mitochondrion | 3.5.3.9 | - | -
DGNSK: Deoxyguanosine kinase | ATP C10H12N5O13P3 + Deoxyguanosine => ADP C10H12N5O10P2 + DGMP C10H12N5O7P + H+ | cytosol | 2.7.1.113, 2.7.1.145, 2.7.1.74 | - | -
r0280: DATP:pyruvate O2-phosphotransferase Purine metabolism EC:2.7.1.40 | DADP C10H12N5O9P2 + H+ + Phosphoenolpyruvate => DATP C10H12N5O12P3 + Pyruvate | cytosol | 2.7.1.40 | - | -
ATAH_1 | Allantoate + H2O + H+ => (-)-Ureidoglycolate + Urea CH4N2O | cytosol | - | - | -
ADPT2_1: 1-(5'-Phosphoribosyl)-5-amino-4-imidazolecarboxamide:pyrophosphate phosphoribosyltransferase | 5-Amino-1-(5-Phospho-D-ribosyl)imidazole-4-carboxamide + Diphosphate => 5 Amino 4 imidazolecarboxyamide C4H6N4O + 5-Phospho-alpha-D-ribose 1-diphosphate | cytosol | - | - | -
ADNK1er: Adenosine kinase | Adenosine + ATP C10H12N5O13P3 => ADP C10H12N5O10P2 + AMP C10H12N5O7P + H+ | endoplasmic reticulum | - | - | -
AMPDg: Adenosine monophosphate deaminase | AMP C10H12N5O7P + H2O => IMP C10H11N4O8P + Ammonia | peroxisome | - | - | -
NDPK10_1: Nucleoside-diphophate kinase (ATP:IDP) | ATP C10H12N5O13P3 + DIDP; 2'-deoxyinosine-5'-diphosphate(3-) + H+ => ADP C10H12N5O10P2 + DITP(4-) | cytosol | - | - | -
DGK1er: Deoxyguanylate kinase (dGMP:ATP) | ATP C10H12N5O13P3 + DGMP C10H12N5O7P => ADP C10H12N5O10P2 + DGDP C10H12N5O10P2 | endoplasmic reticulum | - | - | -
RNDR2_n: Ribonucleoside-diphosphate reductase (GDP), nuclear (tryparedoxin) | GDP C10H12N5O11P2 + Reduced tryparedoxin XH2 => DGDP C10H12N5O10P2 + H2O + Oxidized tryparedoxin X | nucleus | 1.17.4.1 | - | -
NDPK5n: Nucleoside-diphosphate kinase (ATP:dGDP), nuclear | ATP C10H12N5O13P3 + DGDP C10H12N5O10P2 => ADP C10H12N5O10P2 + DGTP C10H12N5O13P3 | nucleus | 2.7.4.6 | - | -
RNDR3_n: Ribonucleoside-diphosphate reductase (CDP), nuclear (tryparedoxin) | CDP C9H12N3O11P2 + Reduced tryparedoxin XH2 => DCDP C9H12N3O10P2 + H2O + Oxidized tryparedoxin X | nucleus | 1.17.4.1 | - | -
NDPK7n: Nucleoside-diphosphate kinase (ATP:dCDP), nuclear | ATP C10H12N5O13P3 + DCDP C9H12N3O10P2 => ADP C10H12N5O10P2 + DCTP C9H12N3O13P3 | nucleus | 2.7.4.6 | - | -
RNDR4_n: Ribonucleoside-diphosphate reductase (UDP), nuclear (tryparedoxin) | Reduced tryparedoxin XH2 + UDP C9H11N2O12P2 => DUDP C9H11N2O11P2 + H2O + Oxidized tryparedoxin X | nucleus | 1.17.4.1 | - | -
NDPK6n: Nucleoside-diphosphate kinase (ATP:dUDP), nuclear | ATP C10H12N5O13P3 + DUDP C9H11N2O11P2 => ADP C10H12N5O10P2 + DUTP C9H11N2O14P3 | nucleus | 2.7.4.6 | - | -
AP3S | ADP C10H12N5O10P2 + ATP C10H12N5O13P3 + 4 H+ => P1,P3-Bis(5-adenosyl) triphosphate + Diphosphate | cytosol | - | - | -
TPHAP | H2O + P1,P3-Bis(5-adenosyl) triphosphate => ADP C10H12N5O10P2 + AMP C10H12N5O7P + 5 H+ | cytosol | - | - | -
RNTR2_2 | Reduced FMN + GTP C10H12N5O14P3 => DGTP C10H12N5O13P3 + FMN C17H19N4O9P + H2O | cytosol | - | - | -